One subsystem of Prokaryote_Universal (emmamglass/reconstructor), a genome-scale metabolic model of an organism or community that the file does not name: 16 reactions.
The model file names no subsystems; reactions are grouped by the subsystem or pathway that their identifiers have in BiGG, VMH, KEGG or MetaCyc, so a group may be only a fragment of its pathway.

- S-Adenosyl-L-methionine + Cytosine-34-tRNA-Precursors <-> S-Adenosyl-homocysteine + H+ + 5-METHYLCYTOSINE-34-TRNA-PRECURSORS in the cytosol. Trna (Cytosine34-C5)-Methyltransferase (EC 2.1.1.203), no gene assigned.
- S-Adenosyl-L-methionine + Cytosine-40-tRNA-Precursors <-> S-Adenosyl-homocysteine + H+ + 5-Methylcytosine-40-tRNA-Precursors in the cytosol. Multisite-Specific Trna:M5C-Methyltransferase (EC 2.1.1.202), no gene assigned.
- S-Adenosyl-L-methionine + Cytosine-48-tRNAs <-> S-Adenosyl-homocysteine + H+ + 5-Methylcytosine-48-tRNAs in the cytosol. Multisite-Specific Trna:M5C-Methyltransferase (EC 2.1.1.202), no gene assigned.
- S-Adenosyl-L-methionine + Cytosine-49-tRNAs <-> S-Adenosyl-homocysteine + H+ + 5-Methylcytosine-49-tRNAs in the cytosol. Multisite-Specific Trna:M5C-Methyltransferase (EC 2.1.1.202), no gene assigned.
- S-Adenosyl-L-methionine + Uridine44-in-tRNA-Ser <-> S-Adenosyl-homocysteine + H+ + 2-O-Methyluridine44-tRNASer in the cytosol. Trnaser (Uridine44-2'-O)-Methyltransferase (EC 2.1.1.211), no gene assigned.
- S-Adenosyl-L-methionine + Guanine10-in-tRNA <-> S-Adenosyl-homocysteine + H+ + an N2-methylguanine10 in tRNA in the cytosol. Pabtrm-M2 2G10 Enzyme (EC 2.1.1.214), no gene assigned.
- S-Adenosyl-L-methionine + Guanine26-in-tRNA <-> S-Adenosyl-homocysteine + H+ + an N2-methylguanine26 in tRNA in the cytosol. Trna (M22G26)Dimethyltransferase (EC 2.1.1.216), no gene assigned.
- S-Adenosyl-L-methionine + an N2-methylguanine26 in tRNA <-> S-Adenosyl-homocysteine + H+ + an N2dimethylguanine26 in tRNA in the cytosol. Trna (M22G26)Dimethyltransferase (EC 2.1.1.216), no gene assigned.
- S-Adenosyl-L-methionine + a carboxymethyluridine in tRNA <-> S-Adenosyl-homocysteine + 5-2-me-oxy-2-oxo-et-ur-34-tRNA in the cytosol. ABH8 (EC 2.1.1.229), no gene assigned.
- S-Adenosyl-L-methionine + an adenine58 in tRNA <-> S-Adenosyl-homocysteine + H+ + an N1-methyladenine58 in tRNA in the cytosol. Gcd10p-Gcd14p (EC 2.1.1.220), no gene assigned.
- S-Adenosyl-L-methionine + an adenine58 in tRNA <-> S-Adenosyl-homocysteine + H+ + an N1-methyladenine58 in tRNA in the cytosol. Gcd10p-Gcd14p (EC 2.1.1.220), no gene assigned.
- S-Adenosyl-L-methionine + Pro-tRNA-Cytidine4 <-> S-Adenosyl-homocysteine + H+ + Pro-tRNA-2-O-MeCytidine4 in the cytosol. S-adenosyl-L-methionine:tRNAPro/His/Gly(GCC) (cytidine/adenosine4-2'-O)-methyltransferase (EC 2.1.1.225), no gene assigned.
- S-Adenosyl-L-methionine + Cytidine4-tRNAGly-GCC <-> S-Adenosyl-homocysteine + H+ + 2-O-MeCytidine4-tRNAGLY-GCC in the cytosol. S-adenosyl-L-methionine:tRNAPro/His/Gly(GCC) (cytidine/adenosine4-2'-O)-methyltransferase (EC 2.1.1.225), no gene assigned.
- S-Adenosyl-L-methionine + His-tRNA-Adenosine4 <-> S-Adenosyl-homocysteine + H+ + His-tRNA-2-O-MeAdenosine4 in the cytosol. S-adenosyl-L-methionine:tRNAPro/His/Gly(GCC) (cytidine/adenosine4-2'-O)-methyltransferase (EC 2.1.1.225), no gene assigned.
- S-Adenosyl-L-methionine + 16S rRNA guanine <-> S-Adenosyl-homocysteine + H+ + tRNA containing 2'-O-methylguanosine in the cytosol. rxn42003_c (EC 2.1.1.167, 2.1.1.205), no gene assigned.
- S-Adenosyl-L-methionine + 16S rRNA guanine <-> S-Adenosyl-homocysteine + H+ + tRNA containing N1-methylguanine in the cytosol. rxn45746_c (EC 2.1.1.228), no gene assigned.

Subsystem: tRNA methylation (yeast)